One subsystem of Anabaena_sp__90_net_KBase_model (jackmeersman/ComputationalBiologyResearch), a genome-scale metabolic model of Anabaena sp. 90: 39 reactions and 37 genes.
The model file names no subsystems; reactions are grouped by the subsystem or pathway that their identifiers have in BiGG, VMH, KEGG or MetaCyc, so a group may be only a fragment of its pathway.

reaction | equation | compartment | EC | gene rule | PMID
ATP:CMP phosphotransferase | ATP + CMP + H+ ⇌ ADP + CDP | cytosol_0 | 2.7.4.14, 2.7.4.25 | kb|g.26751.CDS.380 | -
ATP CDP phosphotransferase | ATP + CDP ⇌ ADP + CTP | cytosol_0 | 2.7.4.6 | kb|g.26751.CDS.2163 | -
UTP:ammonia ligase(ADP-forming) | ATP + NH3 + UTP ⇌ ADP + Phosphate + CTP + 2 H+ | cytosol_0 | 6.3.4.2 | ((kb|g.26751.CDS.2396)) or ((kb|g.26751.CDS.1928)) | -
CTP aminohydrolase | H2O + CTP + H+ → NH3 + UTP | cytosol_0 | 3.5.4.13 | kb|g.26751.CDS.5186 | -
UTP L glutamine amido ligase ADP forming | H2O + ATP + L-Glutamine + UTP → ADP + Phosphate + L-Glutamate + CTP + 2 H+ | cytosol_0 | 6.3.4.2 | ((kb|g.26751.CDS.2396)) or ((kb|g.26751.CDS.1928)) | -
UTP:cytidine 5'-phosphotransferase | UTP + Cytidine ⇌ UDP + CMP + H+ | cytosol_0 | 2.7.1.48 | kb|g.26751.CDS.3450 | -
ATP UDP phosphotransferase | ATP + UDP ⇌ ADP + UTP | cytosol_0 | 2.7.4.6 | kb|g.26751.CDS.2163 | -
Cytosine aminohydrolase | H2O + H+ + Cytosine → NH3 + Uracil | cytosol_0 | 3.5.4.1 | kb|g.26751.CDS.121 | -
uracil hydro lyase adding D ribose 5 phosphatepseudouridine 5 phosphate forming | Uracil + ribose-5-phosphate → H2O + Pseudouridine 5'-phosphate | cytosol_0 | 3.2.-.-, 4.2.1.70 | ((kb|g.26751.CDS.1433) and (kb|g.26751.CDS.2147)) or ((kb|g.26751.CDS.4420) and (kb|g.26751.CDS.1350) and (kb|g.26751.CDS.4550) and (kb|g.26751.CDS.721)) | -
UMP diphosphate phospho alpha D ribosyltransferase | Uracil + PRPP → PPi + H+ + UMP | cytosol_0 | 2.4.2.9 | kb|g.26751.CDS.2093 | -
GTP:uridine 5'-phosphotransferase | GTP + Uridine ⇌ GDP + H+ + UMP | cytosol_0 | 2.7.1.48 | kb|g.26751.CDS.3450 | -
ATP UMP phosphotransferase | ATP + H+ + UMP ⇌ ADP + UDP | cytosol_0 | 2.7.4.14, 2.7.4.22, 2.7.4.4 | ((kb|g.26751.CDS.4867)) or ((kb|g.26751.CDS.1893 or kb|g.26751.CDS.1517)) or ((kb|g.26751.CDS.3467)) | -
ATP:uridine 5'-phosphotransferase | ATP + Uridine ⇌ ADP + H+ + UMP | cytosol_0 | 2.7.1.48 | kb|g.26751.CDS.3450 | -
ITP:uridine 5'-phosphotransferase | ITP + Uridine ⇌ H+ + IDP + UMP | cytosol_0 | 2.7.1.48 | kb|g.26751.CDS.3450 | -
ITP:cytidine 5'-phosphotransferase | ITP + Cytidine ⇌ CMP + H+ + IDP | cytosol_0 | 2.7.1.48 | kb|g.26751.CDS.380 | -
Uridine phosphate alpha D ribosyltransferase | Phosphate + Uridine ⇌ Uracil + Ribose 1-phosphate | cytosol_0 | 2.4.2.2, 2.4.2.3 | kb|g.26751.CDS.835 | -
Orotidine 5 phosphate diphosphate phospho alpha D ribosyl transferase | PRPP + Orotate → PPi + H+ + Orotidylic acid | cytosol_0 | 2.4.2.10 | ((kb|g.26751.CDS.3433 or kb|g.26751.CDS.1903)) or ((kb|g.26751.CDS.4416)) | -
orotidine 5 phosphate carboxy lyase UMP forming | H+ + Orotidylic acid → CO2 + UMP | cytosol_0 | 4.1.1.23 | kb|g.26751.CDS.4488 or kb|g.26751.CDS.1903 | -
(S)-Dihydroorotate amidohydrolase | H2O + S-Dihydroorotate ⇌ H+ + N-Carbamoyl-L-aspartate | cytosol_0 | 3.5.2.3 | kb|g.26751.CDS.568 or kb|g.26751.CDS.5121 | -
GTP:cytidine 5'-phosphotransferase | GTP + Cytidine ⇌ GDP + CMP + H+ | cytosol_0 | 2.7.1.-, 2.7.1.48 | kb|g.26751.CDS.3450 | -
5-Methylcytosine aminohydrolase | H2O + H+ + 5-Methylcytosine → NH3 + Thymine | cytosol_0 | 3.5.4.1 | kb|g.26751.CDS.121 | -
hydrogen carbonate L glutamine amido ligase ADP forming carbamate phosphorylating | H2O + 2 ATP + L-Glutamine + H2CO3 → 2 ADP + Phosphate + L-Glutamate + 2 H+ + Carbamoylphosphate | cytosol_0 | 6.3.5.5 | (kb|g.26751.CDS.2192) and (kb|g.26751.CDS.473) | -
Carbamoyl-phosphate:L-aspartate carbamoyltransferase | L-Aspartate + Carbamoylphosphate → Phosphate + H+ + N-Carbamoyl-L-aspartate | cytosol_0 | 2.1.3.2 | kb|g.26751.CDS.306 | -
ATP:cytidine 5'-phosphotransferase | ATP + Cytidine ⇌ ADP + CMP + H+ | cytosol_0 | 2.7.1.-, 2.7.1.213, 2.7.1.48 | kb|g.26751.CDS.3450 | -
Deoxycytidine aminohydrolase | H2O + H+ + Deoxycytidine → NH3 + Deoxyuridine | cytosol_0 | 3.5.4.14, 3.5.4.5 | kb|g.26751.CDS.1741 | -
5,6-Dihydrouracil amidohydrolase | H2O + Hydrouracil → H+ + 3-Ureidopropanoate | cytosol_0 | 3.5.2.2 | kb|g.26751.CDS.3161 or kb|g.26751.CDS.2939 | -
Cytidine aminohydrolase | H2O + H+ + Cytidine → NH3 + Uridine | cytosol_0 | 3.5.4.5 | kb|g.26751.CDS.1741 | -
5,6-Dihydrothymine amidohydrolase | H2O + Dihydrothymine → H+ + 3-Ureidoisobutyrate | cytosol_0 | 3.5.2.2 | kb|g.26751.CDS.2939 or kb|g.26751.CDS.3161 | -
ATP:deoxycitidine 5'-phosphotransferase | Deoxycytidine + ATP → dCMP + H+ + ADP | cytosol_0 | 2.7.1.145, 2.7.1.74 | unknown gene | -
ATP dCMP phosphotransferase | ATP + H+ + dCMP ⇌ ADP + dCDP | cytosol_0 | 2.7.4.14, 2.7.4.25 | kb|g.26751.CDS.380 | -
ATP dCDP phosphotransferase | ATP + dCDP ⇌ ADP + dCTP | cytosol_0 | 2.7.4.6 | kb|g.26751.CDS.2163 | -
dCTP aminohydrolase | H2O + H+ + dCTP → NH3 + dUTP | cytosol_0 | 3.5.4.13 | kb|g.26751.CDS.5186 | -
ATP dUDP phosphotransferase | ATP + dUDP ⇌ ADP + dUTP | cytosol_0 | 2.7.4.6 | kb|g.26751.CDS.2163 | -
dUTP nucleotidohydrolase | H2O + dUTP → PPi + 2 H+ + dUMP | cytosol_0 | 3.6.1.19, 3.6.1.23 | ((kb|g.26751.CDS.5245)) or ((kb|g.26751.CDS.2602)) | -
ATP dUMP phosphotransferase | ATP + H+ + dUMP ⇌ ADP + dUDP | cytosol_0 | 2.7.4.4, 2.7.4.9 | ((kb|g.26751.CDS.4867)) or ((kb|g.26751.CDS.3467)) | -
2 Deoxyuridine 5 monophosphate phosphohydrolase | H2O + dUMP → Phosphate + Deoxyuridine | cytosol_0 | 3.1.3.5 | kb|g.26751.CDS.4630 or kb|g.26751.CDS.378 | -
5,10-Methylenetetrahydrofolate:dUMP C-methyltransferase | 5-10-Methylenetetrahydrofolate + dUMP → dTMP + Dihydrofolate | cytosol_0 | 2.1.1.45 | kb|g.26751.CDS.5336 | -
ATP:dTMP phosphotransferase | ATP + H+ + dTMP ⇌ ADP + dTDP | cytosol_0 | 2.7.4.12, 2.7.4.13, 2.7.4.9 | kb|g.26751.CDS.1213 | -
ATP dTDP phosphotransferase | ATP + dTDP ⇌ ADP + TTP | cytosol_0 | 2.7.4.6 | kb|g.26751.CDS.2163 | -

Subsystem: Pyrimidine metabolism